Reactions with no subsystem in [Clostridium] sp. CAG:167 (metagenomic species pangenome msp_0463) (part 3 of 3)
Subsystem of Gut microbiome atlas model msp_0463, a genome-scale metabolic model of [Clostridium] sp. CAG:167 (metagenomic species pangenome msp_0463). It holds 439 reactions.

- S-Adenosyl-L-methionine + Phospholipid olefinic fatty acid -> S-Adenosyl-homocysteine + H+ + Phospholipid cyclopropane fatty acid in the cytosol. S-Adenosyl-L-methionine:unsaturated-phospholipid methyltransferase (EC 2.1.1.79), no gene assigned.
- H2O + ADP-D-ribosyl-[dinitrogen reductase] <-> ADP-D-ribose + [Dinitrogen reductase] in the cytosol. ADP-D-ribosyl-[dinitrogen reductase] ADPribosylhydrolase (EC 3.2.2.24), no gene assigned.
- Base Q + tRNA guanine -> H+ + Guanine + tRNA queuine in the cytosol. tRNA-guanine:queuine tRNA-ribosyltransferase (EC 2.4.2.29), no gene assigned.
- H2O + (S)-2-Haloacid <-> 2 H+ + Halide + (R)-2-Hydroxyacid in the cytosol. (S)-2-haloacid halidohydrolase (EC 3.8.1.2, 3.8.1.10), no gene assigned.
- NAD + Protein dithiol -> NADH + H+ + Protein disulfide in the cytosol. NADH:protein-disulfide oxidoreductase (EC 1.8.1.8), no gene assigned.
- NADP + Protein dithiol <-> NADPH + H+ + Protein disulfide in the cytosol. NADPH:protein-disulfide oxidoreductase (EC 1.8.1.8), no gene assigned.
- H2O + S-(2-Hydroxyacyl)glutathione -> GSH + 2-Hydroxy carboxylate in the cytosol. S-(2-Hydroxyacyl)glutathione hydrolase (EC 3.1.2.6), no gene assigned.
- 2 GSH + 2 H+ + Arsenate <-> H2O + Oxidized glutathione + Arsenite in the cytosol. arsenate reductase (EC 1.20.4.1), no gene assigned.
- H2O + N-Substituted aminoacyl-tRNA -> H+ + tRNA + N-Substituted amino acid in the cytosol. Aminoacyl-tRNA aminoacylhydrolase (EC 3.1.1.29), no gene assigned.
- trdrd + Ribonucleoside diphosphate -> H2O + 2'-Deoxyribonucleoside diphosphate + trdox in the cytosol. 2'-Deoxyribonucleoside diphosphate:oxidized-thioredoxin (EC 1.17.4.1), no gene assigned.
- Ribonucleoside triphosphate + trdrd -> H2O + 2'-Deoxyribonucleoside triphosphate + trdox in the cytosol. 2'-Deoxyribonucleoside triphosphate:oxydized-thioredoxin (EC 1.17.4.2), no gene assigned.
- ATP + H2CO3 + Holo-[carboxylase] <-> ADP + Phosphate + H+ + Carboxybiotin-carboxyl-carrier protein in the cytosol. biotin-carboxyl-carrier-protein:carbon-dioxide ligase (ADP-forming) (EC 6.3.4.14), no gene assigned.
- H2O + DGDG -> Galactose + MGDG in the cytosol. Digalactosyl-diacylglycerol galactohydrolase (EC 3.2.1.22), no gene assigned.
- H2O + GM1 -> Galactose + GM2 in the cytosol. D-Galactosyl-N-acetyl-D-galactosaminyl-(N-acetylneuraminyl)-D- (EC 3.2.1.23), no gene assigned.
- H2O + Cyanoglycoside -> D-Glucose + Cyanohydrin in the cytosol. Cyanoglycoside glucohydrolase (EC 3.2.1.21), no gene assigned.
- cis-3-Chloro-2-propene-1-ol -> 2 H+ + cis-3-Chloroallyl aldehyde in the cytosol. rxn06889 (EC 1.1.1.1), no gene assigned.
- H2O + Amide -> NH3 + Carboxylic acid in the cytosol. rxn07056 (EC 3.5.1.1, 3.5.1.2, 3.5.1.3, 3.5.1.4, 3.5.1.5, 3.5.1.6, 3.5.1.12, 3.5.1.19, 3.5.1.20, 3.5.1.29, 3.5.1.30, 3.5.1.35, 3.5.1.38, 3.5.1.42, 3.5.1.43, 3.5.1.44), no gene assigned.
- NH3 + Amide -> H2O + H+ + Amidines in the cytosol. rxn07059 (EC 3.5.3.5, 3.5.3.6, 3.5.3.9, 3.5.3.12, 3.5.3.13), no gene assigned.
- UDPglucuronate + N-Acetyl-beta-D-galactosaminyl-(1->4)-beta-D- glucuronosylproteoglycan <-> UDP + beta-D-Glucuronosyl-(1->3)-N-acetyl-beta-D-galactosaminyl-(1->4)- beta-D-glucuronosylproteoglycan in the cytosol. alpha-D-glucuronate:N-acetyl-beta-D-galactosaminyl-(1->4)-beta-D- (EC 2.4.1.226), no gene assigned.
- NADH + H+ + Chinone -> NAD + Quinol in the cytosol. NADH:quinone oxidoreductase (EC 1.6.5.2), no gene assigned.
- 2 GTP <-> 2 PPi + cdiGMP in the cytosol. rxn07846 (EC 4.6.1.-), no gene assigned.
- ATP + H+ + ddca + 2-Acyl-sn-glycero-3-phosphoethanolamine dodecanoyl -> PPi + AMP + phosphatidylethanolamine didodecanoyl in the cytosol. 2-acyl-glycerophospho-ethanolamine acyltransferase (n-C12:0) (EC 2.3.1.40), no gene assigned.
- ATP + H+ + Myristic acid + 2-Acyl-sn-glycero-3-phosphoethanolamine tetradecanoyl -> PPi + AMP + phosphatidylethanolamine ditetradecanoyl in the cytosol. 2-acyl-glycerophospho-ethanolamine acyltransferase (n-C14:0) (EC 2.3.1.40), no gene assigned.
- ATP + H+ + Palmitate + 2-Acyl-sn-glycero-3-phosphoethanolamine (n-C16:0) -> PPi + AMP + phosphatidylethanolamine dihexadecanoyl in the cytosol. 2-acyl-glycerophospho-ethanolamine acyltransferase (n-C16:0) (EC 2.3.1.40), no gene assigned.
- ATP + H+ + ocdca + 2-Acyl-sn-glycero-3-phosphoethanolamine (n-C18:0) -> PPi + AMP + phosphatidylethanolamine dioctadecanoyl in the cytosol. 2-acyl-glycerophospho-ethanolamine acyltransferase (n-C18:0) (EC 2.3.1.40), no gene assigned.
- ATP + H+ + ddca + 2-Acyl-sn-glycero-3-phosphoglycerol dodecanoyl -> PPi + AMP + Phosphatidylglycerol didodecanoyl in the cytosol. 2-acyl-glycerophospho-glycerol acyltransferase (n-C12:0) (EC 2.3.1.40), no gene assigned.
- ATP + H+ + Myristic acid + 2-Acyl-sn-glycero-3-phosphoglycerol tetradecanoyl -> PPi + AMP + Phosphatidylglycerol ditetradecanoyl in the cytosol. 2-acyl-glycerophospho-glycerol acyltransferase (n-C14:0) (EC 2.3.1.40), no gene assigned.
- ATP + H+ + Palmitate + 2-Acyl-sn-glycero-3-phosphoglycerol hexadecanoyl -> PPi + AMP + Phosphatidylglycerol dihexadecanoyl in the cytosol. 2-acyl-glycerophospho-glycerol acyltransferase (n-C16:0) (EC 2.3.1.40), no gene assigned.
- ATP + H+ + ocdca + 2-Acyl-sn-glycero-3-phosphoglycerol octadecanoyl -> PPi + AMP + Phosphatidylglycerol dioctadecanoyl in the cytosol. 2-acyl-glycerophospho-glycerol acyltransferase (n-C18:0) (EC 2.3.1.40), no gene assigned.
- NADPH + H+ + 3-oxo-cis-dodec-5-enoyl-[acyl-carrier protein] -> NADP + (R)-3-hydroxy-cis-dodec-5-enoyl-[acyl-carrier protein] in the cytosol. 3-oxoacyl-[acyl-carrier-protein] reductase (n-C12:1) (EC 1.1.1.100), no gene assigned.
- NADPH + H+ + 3-oxo-cis-myristol-7-eoyl-[acyl-carrier protein] -> NADP + (R)-3-hydroxy-cis-myristol-7-eoyl-[acyl-carrier protein] in the cytosol. 3-oxoacyl-[acyl-carrier-protein] reductase (n-C14:1) (EC 1.1.1.100), no gene assigned.
- NADPH + H+ + 3-oxo-cis-palm-9-eoyl-[acyl-carrier protein] -> NADP + (R)-3-hydroxy-cis-palm-9-eoyl-[acyl-carrier protein] in the cytosol. 3-oxoacyl-[acyl-carrier-protein] reductase (n-C16:1) (EC 1.1.1.100), no gene assigned.
- NADPH + H+ + 3-Oxooctadecanoyl-[acyl-carrier protein] -> NADP + R-3-Hydroxyoctadecanoyl-acyl-carrierprotein- in the cytosol. 3-oxoacyl-[acyl-carrier-protein] reductase (n-C18:0) (EC 1.1.1.100), no gene assigned.
- NADPH + H+ + 3-oxo-cis-vacc-11-enoyl-[acyl-carrier protein] -> NADP + (R)-3-hydroxy-cis-vacc-11-enoyl-[acyl-carrier protein] in the cytosol. 3-oxoacyl-[acyl-carrier-protein] reductase (n-C18:1) (EC 1.1.1.100), no gene assigned.
- NADPH + H+ + Acetoacetyl-ACP -> NADP + (R)-3-Hydroxyacyl-[acyl-carrier protein] in the cytosol. 3-oxoacyl-[acyl-carrier-protein] reductase (n-C4:0) (EC 1.1.1.100), no gene assigned.
- S-Adenosyl-L-methionine + S + Dethiobiotin -> L-Methionine + H+ + BIOT + 5'-Deoxyadenosine in the cytosol. Biotin synthase (EC 2.8.1.6), no gene assigned.
- ATP + 1,2-Diacyl-sn-glycerol didodecanoyl -> ADP + 1,2-didodecanoyl-sn-glycerol 3-phosphate in the cytosol. diacylglycerol kinase (n-C12:0) (EC 2.7.1.107), no gene assigned.
- ATP + 1,2-Diacyl-sn-glycerol ditetradecanoyl -> ADP + 1,2-ditetradecanoyl-sn-glycerol 3-phosphate in the cytosol. diacylglycerol kinase (n-C14:0) (EC 2.7.1.107), no gene assigned.
- ATP + 1,2-Diacyl-sn-glycerol ditetradec-7-enoyl -> ADP + 1,2-ditetradec-7-enoyl-sn-glycerol 3-phosphate in the cytosol. diacylglycerol kinase (n-C14:1) (EC 2.7.1.107), no gene assigned.
- ATP + 1,2-Diacyl-sn-glycerol dihexadecanoyl -> ADP + 1,2-dihexadecanoyl-sn-glycerol 3-phosphate in the cytosol. diacylglycerol kinase (n-C16:0) (EC 2.7.1.107), no gene assigned.
- ATP + 1,2-Diacyl-sn-glycerol dihexadec-9-enoyl -> ADP + 1,2-dihexadec-9-enoyl-sn-glycerol 3-phosphate in the cytosol. diacylglycerol kinase (n-C16:1) (EC 2.7.1.107), no gene assigned.
- ATP + 1,2-Diacyl-sn-glycerol dioctadecanoyl -> ADP + 1,2-dioctadecanoyl-sn-glycerol 3-phosphate in the cytosol. diacylglycerol kinase (n-C18:0) (EC 2.7.1.107), no gene assigned.
- ATP + 1,2-Diacyl-sn-glycerol dioctadec-11-enoyl -> ADP + 1,2-dioctadec-11-enoyl-sn-glycerol 3-phosphate in the cytosol. diacylglycerol kinase (n-C18:1) (EC 2.7.1.107), no gene assigned.
- NADH + H+ + trans-3-cis-5-dodecenoyl-[acyl-carrier protein] -> NAD + cis-dodec-5-enoyl-[acyl-carrier protein] in the cytosol. enoyl-[acyl-carrier-protein] reductase (NADH) (n-C12:1) (EC 1.3.1.9), no gene assigned.
- NADH + H+ + trans-3-cis-7-myristoleoyl-[acyl-carrier protein] -> NAD + Tetradecenoyl-ACP in the cytosol. enoyl-[acyl-carrier-protein] reductase (NADH) (n-C14:1) (EC 1.3.1.9), no gene assigned.
- NADH + H+ + trans-3-cis-9-palmitoleoyl-[acyl-carrier protein] -> NAD + Hexadecenoyl-ACP in the cytosol. enoyl-[acyl-carrier-protein] reductase (NADH) (n-C16:1) (EC 1.3.1.9), no gene assigned.
- NADH + H+ + trans-octadec-2-enoyl-[acyl-carrier protein] -> NAD + Octadecanoyl-ACP in the cytosol. enoyl-[acyl-carrier-protein] reductase (NADH) (n-C18:0) (EC 1.3.1.9), no gene assigned.
- NADH + H+ + trans-3-cis-11-vacceoyl-[acyl-carrier protein] -> NAD + Octadecenoyl-ACP in the cytosol. enoyl-[acyl-carrier-protein] reductase (NADH) (n-C18:1) (EC 1.3.1.9), no gene assigned.
- H2O + (2E)-Octadecenoyl-CoA -> (S)-3-Hydroxyoctadecanoyl-CoA in the cytosol. 3-hydroxyacyl-CoA dehydratase (3-hydroxyoctadecanoyl-CoA) (EC 4.2.1.17), no gene assigned.
- ATP + CoA + H+ + Decanoate -> PPi + AMP + Decanoyl-CoA in the cytosol. fatty-acid-CoA ligase (decanoate transport via vectoral Co-A coupling) (EC 6.2.1.3), no gene assigned.
- ATP + CoA + H+ + ddca -> PPi + AMP + Lauroyl-CoA in the cytosol. fatty-acid-CoA ligase (dodecanoate transport via vectoral Co-A coupling) (EC 6.2.1.3), no gene assigned.
- ATP + CoA + H+ + ocdca -> PPi + AMP + strcoa in the cytosol. fatty-acid-CoA ligase (octadecanoate transport via vectoral Co-A coupling) (EC 6.2.1.3), no gene assigned.
- ATP + CoA + H+ + Hexanoate -> PPi + AMP + Hexanoyl-CoA in the cytosol. fatty-acid-CoA ligase (hexanoate transport via vectoral Co-A coupling) (EC 6.2.1.3), no gene assigned.
- ATP + CoA + H+ + octanoate -> PPi + AMP + Octanoyl-CoA in the cytosol. fatty-acid-CoA ligase (octanoate transport via vectoral Co-A coupling) (EC 6.2.1.3), no gene assigned.
- H2O + Glycerophosphoserine -> L-Serine + Glycerol-3-phosphate in the cytosol. Glycerophosphodiester phosphodiesterase (Glycerophosphoserine) (EC 3.1.4.46), no gene assigned.
- L-Serine + CDP-diacylglycerol -> CMP + phosphatidylserine (Ecoli) in the cytosol. Phosphatidylserine syntase (Ecoli) (EC 2.7.8.8), no gene assigned.
- H+ + phosphatidylserine (Ecoli) -> CO2 + Phosphatidylethanolamine (Ecoli) in the cytosol. Phosphatidylserine decarboxylase (Ecoli) (EC 4.1.1.65), no gene assigned.
- H2O + Glycerophosphoglycerol -> Glycerol-3-phosphate + Glycerol in the cytosol. Glycerophosphodiester phosphodiesterase (Glycerophosphoglycerol) (EC 3.1.4.46), no gene assigned.
- ATP + L-Lysine + H+ + tRNA(Lys) -> PPi + AMP + L-Lysine-tRNA (Lys) in the cytosol. Lysyl-tRNA synthetase (EC 6.1.1.6), no gene assigned.
- H2O + two disacharide linked murein units, pentapeptide crosslinked tetrapeptide (A2pm->D-ala) (middle of chain) <-> Ala-Ala + two disacharide linked murein units, tripeptide crosslinked tetrapeptide (A2pm->D-ala) (middle of chain) in the cytosol. murein L,D-carboxypeptidase (murein5px4p) (periplasm) (EC 3.4.17.13), no gene assigned.
- H2O + two linked disacharide pentapeptide murein units (uncrosslinked, middle of chain) <-> Ala-Ala + two linked disacharide pentapeptide and tripeptide murein units (uncrosslinked, middle of chain) in the cytosol. murein L,D-carboxypeptidase (murein5p5p) (periplasm) (EC 3.4.17.13), no gene assigned.
- H2O + two disacharide linked murein units, pentapeptide corsslinked tripeptide (A2pm->A2pm) (middle of chain) <-> Ala-Ala + two disacharide linked murein units, tripeptide crosslinked tripeptide (A2pm->A2pm) (middle of chain) in the cytosol. murein L,D-carboxypeptidase (murein5px3p) (periplasm) (EC 3.4.17.13), no gene assigned.
- H2O + dIMP -> Phosphate + H+ + Deoxyinosine in the cytosol. 5'-nucleotidase (dIMP) (EC 3.1.3.5), no gene assigned.
- H2O + GTP -> H+ + Guanosine + Triphosphate in the cytosol. Nucleoside triphosphate tripolyhydrolase (EC 3.1.5.1), no gene assigned.
- ATP + Phosphate + H+ <-> ADP + PPi in the cytosol. polyphosphate kinase (EC 2.7.4.1), no gene assigned.
- H2O + UDP-N-acetylglucosamine -> UMP + N-Acetyl-D-glucosamine1-phosphate in the cytosol. UDP-N-acetyl-D-glucosamine pyrophosphohydrolase (periplasm) (EC 3.6.1.45), no gene assigned.
- H2O + N-Acetyl-D-glucosamine1-phosphate -> Phosphate + H+ + N-Acetyl-D-glucosamine in the cytosol. N-acetyl-D-glucosamine 1-phosphatase (periplasm) (EC 3.1.3.10), no gene assigned.
- H2O + UDP-galactose -> UMP + D-Galactose 1-phosphate in the cytosol. UDPgalactose pyrophosphohydrolase (EC 3.6.1.45), no gene assigned.
- H2O + D-Galactose 1-phosphate -> Phosphate + H+ + Galactose in the cytosol. D-galactose 1-phosphatase (EC 3.1.3.10), no gene assigned.
- H2O + UDPglucuronate -> UMP + D-Glucuronate 1-phosphate in the cytosol. UDP-D-glucuronate pyrophosphohydrolase (periplasm) (EC 3.6.1.45), no gene assigned.
- NADH + H+ + L-Sorbose -> NAD + D-Gulitol in the cytosol. L-sorbitol dehydrogenase (L-sorbose-producing) (EC 1.1.1.14), no gene assigned.
- Amylose <-> Glycogen in the cytosol. 1,4-alpha-glucan branching enzyme (EC 2.4.1.18), no gene assigned.
- Phosphate + H+ + Glycogen <-> Glucose-1-phosphate + glycogen(n-1) in the cytosol. cpd00155 phosphorylase (EC 2.4.1.1), no gene assigned.
- Phosphate + H+ + branching glycogen <-> Glucose-1-phosphate + glycogen(n-1)branch in the cytosol. glycogen phosphorylase (EC 2.4.1.1), no gene assigned.
- ADPglucose + glycogen(n-1) <-> ADP + Glycogen in the cytosol. glycogen synthase (ADPGlc) (EC 2.4.1.21), no gene assigned.
- Glycogen <-> branching glycogen in the cytosol. 1,4-alpha-glucan branching enzyme (glycogen -> bglycogen) (EC 2.4.1.18), no gene assigned.
- UDP-glucose + glycogen(n-1) <-> UDP + Glycogen in the cytosol. glycogen synthase (UDPGlc) (EC 2.4.1.11), no gene assigned.
- NADH + L-Glutamyl 5-phosphate <-> NAD + Phosphate + L-Glutamate5-semialdehyde in the cytosol. glutamate-5-semialdehyde dehydrogenase (EC 1.2.1.41), no gene assigned.
- ATP + CoA + H+ + hexacosanoate -> PPi + AMP + Hexacosanoyl-CoA in the cytosol. fatty-acid--CoA ligase (n-C26:0), peroxisomal (EC 6.2.1.3), no gene assigned.
- ATP + CoA + H+ + tetracosanoate -> PPi + AMP + Lignoceroyl-CoA in the cytosol. fatty-acid--CoA ligase (n-C24:0), peroxisomal (EC 6.2.1.3), no gene assigned.
- H2O + Octadecynoyl-ACP -> H+ + ACP + octadecynoate in the cytosol. fatty-acyl-ACP hydrolase (EC 3.1.2.14), no gene assigned.
- ATP + CoA + H+ + octadecynoate -> PPi + AMP + Octadecynoyl-CoA in the cytosol. fatty-acid--CoA ligase (octadecynoate) (EC 6.2.1.3), no gene assigned.
- H2O + trans-Hexacos-2-enoyl-CoA <-> (S)-3-Hydroxyhexacosyl-CoA in the cytosol. 3-hydroxyacyl-CoA dehydratase (3-hydroxyhexacosyl-CoA), peroxisomal (EC 4.2.1.17), no gene assigned.
- S + Dethiobiotin -> 2 H+ + BIOT in the cytosol. biotin synthase (EC 2.8.1.6), no gene assigned.
- AIR -> Phosphate + Glycolaldehyde + Toxopyrimidine in the cytosol. 4-amino-5-hydroxymethyl-2-methylpyrimidine synthetase, no gene assigned.
- S-Adenosyl-L-methionine + Cytosine -> S-Adenosyl-homocysteine + H+ + 5-Methylcytosine in the cytosol. cytosine 5-methyltransferase (EC 2.1.1.37), no gene assigned.
- 2,3-Dihydroxy-3-methylvalerate -> H2O + (R)-2-Oxo-3-methylpentanoate in the cytosol. dihydroxy-acid dehydratase (2,3-dihydroxy-3-methylpentanoate) (EC 4.2.1.9), no gene assigned.
- Starch <-> Dextrin in the cytosol. alpha-amylase (EC 3.2.1.1), no gene assigned.
- 2 H2O + Arabinan <-> 3 L-Arabinose in the cytosol. alpha-N-arabinofuranosidase (EC 3.2.1.55), no gene assigned.
- H2O + 1,4-beta-D-Xylan <-> Xylose in the cytosol. xylan 1,4-beta-xylosidase (EC 3.2.1.37), no gene assigned.
- ATP + CoA + Fatty acid (Iso-C16:1) -> PPi + AMP + Iso-C16:1 CoA in the cytosol. fatty-acid--CoA ligase (Iso-C16:1) (EC 6.2.1.3), no gene assigned.
- ATP + CoA + Fatty acid (Anteiso-C17:1) -> PPi + AMP + Anteiso-C17:1 CoA in the cytosol. fatty-acid--CoA ligase (anteiso-C17:1) (EC 6.2.1.3), no gene assigned.
- ATP + CoA + Fatty acid (Iso-C17:1) -> PPi + AMP + Iso-C17:1 CoA in the cytosol. fatty-acid--CoA ligase (Iso-C17:1) (EC 6.2.1.3), no gene assigned.
- H2O + CMP + H+ -> NH3 + UMP in the cytosol. dCMP deaminase (CMP) (EC 3.5.4.12), no gene assigned.
- NAD + GTP -> NADP + GDP in the cytosol. NAD kinase (GTP) (EC 2.7.1.23), no gene assigned.
- NAD + dGTP -> NADP + dGDP in the cytosol. NAD kinase (dGTP) (EC 2.7.1.23), no gene assigned.
- NAD + TTP -> NADP + dTDP in the cytosol. NAD kinase (dTTP) (EC 2.7.1.23), no gene assigned.
- H2O + ATP + Cbl <-> Phosphate + PPi + Calomide in the cytosol. cob(I)alamin adenosyltransferase (EC 2.5.1.17), no gene assigned.
- 45 CDPglycerol + N-Acetyl-beta-D-mannosaminyl-1,4-N-acetyl-D- glucosaminyldiphosphoundecaprenol -> 45 CMP + Prenol-45n teichoic acid in the cytosol. CDP-glycerol:poly(glycerophosphate) glycerophosphotransferase (EC 2.7.8.12), no gene assigned.
- CO2 + Diisoheptadecanoylphosphatidylethanolamine -> 2 H+ + Diisoheptadecanoylphosphatidylserine in the cytosol. isoheptadecanoyl-phosphatidylserine decarboxylase (EC 4.1.1.65), no gene assigned.
- CO2 + Dianteisoheptadecanoylphosphatidylethanolamine -> 2 H+ + Dianteisoheptadecanoylphosphatidylserine in the cytosol. anteisoheptadecanoyl-phosphatidylserine decarboxylase (EC 4.1.1.65), no gene assigned.
- CO2 + Diisotetradecanoylphosphatidylethanolamine -> 2 H+ + Diisotetradecanoylphosphatidylserine in the cytosol. isotetradecanoyl-phosphatidylserine decarboxylase (EC 4.1.1.65), no gene assigned.
- CO2 + Diisopentadecanoylphosphatidylethanolamine -> 2 H+ + Diisopentadecanoylphosphatidylserine in the cytosol. isopentadecanoyl-phosphatidylserine decarboxylase (EC 4.1.1.65), no gene assigned.
- CO2 + Dianteisopentadecanoylphosphatidylethanolamine -> 2 H+ + Dianteisopentadecanoylphosphatidylserine in the cytosol. anteisopentadecanoyl-phosphatidylserine decarboxylase (EC 4.1.1.65), no gene assigned.
- CO2 + Diisohexadecanoylphosphatidylethanolamine -> 2 H+ + Diisohexadecanoylphosphatidylserine in the cytosol. isohexadecanoyl-phosphatidylserine decarboxylase (EC 4.1.1.65), no gene assigned.
- ATP + 1,2-Diisoheptadecanoyl-sn-glycerol -> ADP + 1,2-diisoheptadecanoyl-sn-glycerol 3-phosphate in the cytosol. isoheptadecanoyl-Diacylglycerol kinase (EC 2.7.1.107), no gene assigned.
- ATP + 1,2-Dianteisoheptadecanoyl-sn-glycerol -> ADP + 1,2-dianteisoheptadecanoyl-sn-glycerol 3-phosphate in the cytosol. anteisoheptadecanoyl-Diacylglycerol kinase (EC 2.7.1.107), no gene assigned.
- ATP + 1,2-Diisotetradecanoyl-sn-glycerol -> ADP + 1,2-diisotetradecanoyl-sn-glycerol 3-phosphate in the cytosol. isotetradecanoyl-Diacylglycerol kinase (EC 2.7.1.107), no gene assigned.
- ATP + 1,2-Diisopentadecanoyl-sn-glycerol -> ADP + 1,2-diisopentadecanoyl-sn-glycerol 3-phosphate in the cytosol. isopentadecanoyl-Diacylglycerol kinase (EC 2.7.1.107), no gene assigned.
- ATP + 1,2-Dianteisopentadecanoyl-sn-glycerol -> ADP + 1,2-dianteisopentadecanoyl-sn-glycerol 3-phosphate in the cytosol. anteisopentadecanoyl-Diacylglycerol kinase (EC 2.7.1.107), no gene assigned.
- ATP + 1,2-Diisohexadecanoyl-sn-glycerol -> ADP + 1,2-diisohexadecanoyl-sn-glycerol 3-phosphate in the cytosol. isohexadecanoyl-Diacylglycerol kinase (EC 2.7.1.107), no gene assigned.
- 24 CDPglycerol + Diglucosyl-1,2 dipalmitoylglycerol -> 24 CMP + Palmitoyllipoteichoic acid (n=24), linked, unsubstituted in the cytosol. palmitoyl-lipoteichoic acid synthesis (n=24), linked, unsubstituted (EC 2.7.8.12), no gene assigned.
- 24 CDPglycerol + Diglucosyl-1,2 dimyristoylglycerol -> 24 CMP + Myristoyllipoteichoic acid (n=24), linked, unsubstituted in the cytosol. myristoyl-lipoteichoic acid synthesis (n=24), linked, unsubstituted (EC 2.7.8.12), no gene assigned.
- 24 CDPglycerol + Diglucosyl-1,2 distearoylglycerol -> 24 CMP + Stearoyllipoteichoic acid (n=24), linked, unsubstituted in the cytosol. stearoyl-lipoteichoic acid synthesis (n=24), linked, unsubstituted (EC 2.7.8.12), no gene assigned.
- 24 CDPglycerol + Diglucosyl-1,2 diisoheptadecanoylglycerol -> 24 CMP + Isoheptadecanoyllipoteichoic acid (n=24), linked, unsubstituted in the cytosol. isoheptadecanoyl-lipoteichoic acid synthesis (n=24), linked, unsubstituted (EC 2.7.8.12), no gene assigned.
- 24 CDPglycerol + Diglucosyl-1,2 dianteisoheptadecanoylglycerol -> 24 CMP + Anteisoheptadecanoyllipoteichoic acid (n=24), linked, unsubstituted in the cytosol. anteisoheptadecanoyl-lipoteichoic acid synthesis (n=24), linked, unsubstituted (EC 2.7.8.12), no gene assigned.
- 24 CDPglycerol + Diglucosyl-1,2 diisotetradecanoylglycerol -> 24 CMP + Isotetradecanoyllipoteichoic acid (n=24), linked, unsubstituted in the cytosol. isotetradecanoyl-lipoteichoic acid synthesis (n=24), linked, unsubstituted (EC 2.7.8.12), no gene assigned.
- 24 CDPglycerol + Diglucosyl-1,2 diisopentadecanoylglycerol -> 24 CMP + Isopentadecanoyllipoteichoic acid (n=24), linked, unsubstituted in the cytosol. isopentadecanoyl-lipoteichoic acid synthesis (n=24), linked, unsubstituted (EC 2.7.8.12), no gene assigned.
- 24 CDPglycerol + Diglucosyl-1,2 dianteisopentadecanoylglycerol -> 24 CMP + Anteisopentadecanoyllipoteichoic acid (n=24), linked, unsubstituted in the cytosol. anteisopentadecanoyl-lipoteichoic acid synthesis (n=24), linked, unsubstituted (EC 2.7.8.12), no gene assigned.
- 24 CDPglycerol + Diglucosyl-1,2 diisohexadecanoylglycerol -> 24 CMP + Isohexadecanoyllipoteichoic acid (n=24), linked, unsubstituted in the cytosol. isohexadecanoyl-lipoteichoic acid synthesis (n=24), linked, unsubstituted (EC 2.7.8.12), no gene assigned.
- ATP + CoA + H+ + fa1 -> PPi + AMP + Iso-C14:0 CoA in the cytosol. fatty-acid--CoA ligase (Iso-C14:0) (EC 6.2.1.3), no gene assigned.
- ATP + CoA + H+ + fa4 -> PPi + AMP + Anteiso-C15:0 CoA in the cytosol. fatty-acid--CoA ligase (anteiso-C15:0) (EC 6.2.1.3), no gene assigned.
- ATP + CoA + H+ + fa3 -> PPi + AMP + Iso-C15:0 CoA in the cytosol. fatty-acid--CoA ligase (Iso-C15:0) (EC 6.2.1.3), no gene assigned.
- ATP + CoA + H+ + fa6 -> PPi + AMP + Iso-C16:0 CoA in the cytosol. fatty-acid--CoA ligase (Iso-C16:0) (EC 6.2.1.3), no gene assigned.
- ATP + CoA + H+ + fa12 -> PPi + AMP + Anteiso-C17:0 CoA in the cytosol. fatty-acid--CoA ligase (anteiso-C17:0) (EC 6.2.1.3), no gene assigned.
- ATP + CoA + H+ + fa11 -> PPi + AMP + Iso-C17:0 CoA in the cytosol. fatty-acid--CoA ligase (Iso-C17:0) (EC 6.2.1.3), no gene assigned.
- S-Adenosyl-L-methionine + tRNA uridine -> S-Adenosyl-homocysteine + H+ + tRNA containing thymine in the cytosol. S-Adenosyl-L-methionine:tRNA (uracil-5-)-methyltransferase (EC 2.1.1.35), no gene assigned.
- S-Adenosyl-L-methionine + tRNA guanine -> S-Adenosyl-homocysteine + H+ + tRNA containing N1-methylguanine in the cytosol. S-Adenosyl-L-methionine:tRNA (guanine-N1-)-methyltransferase (EC 2.1.1.31), no gene assigned.
- S-Adenosyl-L-methionine + tRNA guanine -> S-Adenosyl-homocysteine + tRNA containing N7-methylguanine in the cytosol. S-Adenosyl-L-methionine:tRNA (guanine-N7-)-methyltransferase (EC 2.1.1.33), no gene assigned.
- H2O + Penicillin G -> H+ + Benzylpenicilloic acid in the cytosol. rxn11599 (EC 3.5.2.6), no gene assigned.
- S-Adenosyl-L-methionine + tRNA UpsiC -> S-Adenosyl-homocysteine + H+ + tRNA TpsiC in the cytosol. S-Adenosyl-L-methionine:tRNA (uracil-5-)-methyltransferase (EC 2.1.1.35), no gene assigned.
- Fe2+ + Protoporphyrin <-> Heme + 2 H+ in the cytosol. ferrochelatase, no gene assigned.
- PPi + AICAR <-> PRPP + C04051 in the cytosol. adenine phosphoribosyltransferase (EC 2.4.2.7), no gene assigned.
- H2O + Gly-Cys -> Glycine + L-Cysteine in the cytosol. Gly-Cys aminopeptidase (EC 3.4.11.2), no gene assigned.
- H2O + Gly-Leu -> Glycine + L-Leucine in the cytosol. Gly-Leu aminopeptidase (EC 3.4.11.2), no gene assigned.
- H2O + Gly-Phe -> Glycine + L-Phenylalanine in the cytosol. Gly-Phe aminopeptidase (EC 3.4.11.2), no gene assigned.
- H2O + Gly-Tyr -> Glycine + L-Tyrosine in the cytosol. Gly-Try aminopeptidase (EC 3.4.11.2), no gene assigned.
- H2O + Crotonyl-CoA <-> 3-Hydroxybutyryl-CoA in the cytosol. 3-Hydroxybutyryl-CoA-hydratase, no gene assigned.
- NAD + 3-Hydroxybutyryl-CoA <-> NADH + H+ + Acetoacetyl-CoA in the cytosol. 3-Hydroxybutyryl-CoA-reductase, no gene assigned.
- NADP + H+ + ferrodoxin (reduced form 4:2) <-> NADPH + ferrodoxin (oxidized form 4:2) in the cytosol. ferredoxin-NADP reductase (EC 1.18.1.2), no gene assigned.
- 2 Undecaprenyl-diphospho-N-acetylmuramoyl--N-acetylglucosamine-L-ala-D-glu-meso-2-6-diaminopimeloyl-D-ala-D-ala -> 2 H+ + 2 Bactoprenyl diphosphate + two linked disacharide pentapeptide murein units (uncrosslinked, middle of chain) in the cytosol. Peptidoglycan subunit synthesis, no gene assigned.
- ATP + tRNA uridine + C15812 <-> PPi + AMP + C15811 + tRNA containing s2U in the cytosol. [enzyme]-S-sulfanylcysteine:tRNA-uridine sulfurtransferase(ATP-hydrolysing) (EC 2.8.1.4), no gene assigned.
- H2O + N-Acyl-L-homoserine lactone <-> N-Acyl-L-homoserine in the cytosol. N-acyl-L-homoserine-lactone lactonohydrolase (EC 3.1.1.81), no gene assigned.
- AMP + Cytochrome c3+ + Selenite -> 2 H+ + Cytochrome c2+ + Adenylylselenate in the cytosol. AMP,sulfite:(acceptor) oxidoreductase (EC 1.8.99.2), no gene assigned.
- 2 Cytochrome c2+ + Adenylylselenate -> AMP + 2 Cytochrome c3+ + Selenite in the cytosol. AMP,sulfite:(acceptor) oxidoreductase (EC 1.8.99.2), no gene assigned.
- ATP + Adenylylselenate <-> ADP + H+ + 3'-Phosphoadenylylselenate in the cytosol. ATP:adenylylsulfate 3'-phosphotransferase (EC 2.7.1.25), no gene assigned.
- ATP + Protein tyrosine -> ADP + Protein tyrosine phosphate in the cytosol. ATP:[protein]-L-tyrosine O-phosphotransferase (receptor-type) (EC 2.7.10.1, 2.7.10.2, 2.7.12.1, 2.7.12.2), no gene assigned.
- H2O + Protein tyrosine phosphate -> Phosphate + H+ + Protein tyrosine in the cytosol. Protein-tyrosine-phosphate phosphohydrolase (EC 3.1.3.48), no gene assigned.
- NADH + H+ + Aldose -> NAD + Alditol in the cytosol. Alditol:NAD+ 1-oxidoreductase (EC 1.1.1.21), no gene assigned.
- NADP + Alditol <-> NADPH + H+ + Aldose in the cytosol. Alditol:NADP+ 1-oxidoreductase (EC 1.1.1.21), no gene assigned.
- Dolichyl phosphate + O-D-Mannosylprotein -> H+ + Protein + Dolichyl phosphate D-mannose in the cytosol. Dolichyl-phosphate-D-mannose:protein O-D-mannosyltransferase (EC 2.4.1.109), no gene assigned.
- Protein serine + Dolichyl phosphate D-mannose <-> Dolichyl phosphate + O-D-Mannosylprotein in the cytosol. Dolichyl-phosphate-D-mannose:protein O-D-mannosyltransferase (EC 2.4.1.109), no gene assigned.